Threonine and Lysine Metabolism in an organism or community that the file does not name
Subsystem of NT5008 (franciscozorrilla/melanie_screen_GEMs), a genome-scale metabolic model of an organism or community that the file does not name. It holds 12 reactions and 16 genes.
The model file names no subsystems; reactions are grouped by the subsystem or pathway that their identifiers have in BiGG, VMH, KEGG or MetaCyc, so a group may be only a fragment of its pathway.

1. Aspartate kinase (ASPK), EC 2.7.2.4
   L-Aspartate + ATP <=> 4-Phospho-L-aspartate + ADP  (cytosol)
   Genes: NZ_AAXG02000045_1_53

2. L-allo-threonine dehydrogenase (ATHRDHr), EC 1.1.1.381
   L-Allo-threonine + Nicotinamide adenine dinucleotide phosphate <=> L-2-Amino-3-oxobutanoate + H+ + Nicotinamide adenine dinucleotide phosphate - reduced  (cytosol)

3. Homoserine dehydrogenase (NADPH) (HSDy), EC 1.1.1.3
   L-Homoserine + Nicotinamide adenine dinucleotide phosphate <=> L-Aspartate 4-semialdehyde + H+ + Nicotinamide adenine dinucleotide phosphate - reduced  (cytosol)
   Genes: NZ_AAXG02000045_1_54

4. Dihydrodipicolinate synthase (DHDPS)
   L-Aspartate 4-semialdehyde + Pyruvate => 2,3-Dihydrodipicolinate + H+ + 2 H2O  (cytosol)
   Genes: NZ_AAXG02000012_1_178

5. Dihydrodipicolinate reductase (NADPH) (DHDPRy), EC 1.3.1.26
   2,3-Dihydrodipicolinate + H+ + Nicotinamide adenine dinucleotide phosphate - reduced => Nicotinamide adenine dinucleotide phosphate + 2,3,4,5-Tetrahydrodipicolinate  (cytosol)
   Genes: NZ_AAXG02000012_1_179

6. Tetrahydrodipicolinate succinylase (THDPS), EC 2.3.1.117
   H2O + Succinyl-CoA + 2,3,4,5-Tetrahydrodipicolinate => Coenzyme A + N-Succinyl-2-L-amino-6-oxoheptanedioate  (cytosol)
   Genes: NZ_AAXG02000010_1_272

7. Succinyldiaminopimelate transaminase (SDPTA), EC 2.6.1.17
   2-Oxoglutarate + N-Succinyl-LL-2,6-diaminoheptanedioate <=> L-Glutamate + N-Succinyl-2-L-amino-6-oxoheptanedioate  (cytosol)
   Genes: NZ_AAXG02000042_1_66 or NZ_AAXG02000055_1_25

8. Succinyl-diaminopimelate desuccinylase (SDPDS), EC 3.5.1.18
   H2O + N-Succinyl-LL-2,6-diaminoheptanedioate => LL-2,6-Diaminoheptanedioate + Succinate  (cytosol)
   Genes: NZ_AAXG02000001_1_25 or NZ_AAXG02000010_1_60

9. Diaminopimelate epimerase (DAPE), EC 5.1.1.7
   LL-2,6-Diaminoheptanedioate <=> Meso-2,6-Diaminoheptanedioate  (cytosol)
   Genes: NZ_AAXG02000032_1_226

10. Diaminopimelate decarboxylase (DAPDC), EC 4.1.1.20
   Meso-2,6-Diaminoheptanedioate + H+ => CO2 + L-Lysine  (cytosol)
   Genes: NZ_AAXG02000047_1_145

11. Lysine decarboxylase (LYSDC), EC 4.1.1.18
   H+ + L-Lysine => 1,5-Diaminopentane + CO2  (cytosol)
   Genes: NZ_AAXG02000004_1_59 or NZ_AAXG02000012_1_94

12. Threonine synthase (THRS), EC 4.2.3.1
   H2O + O-Phospho-L-homoserine => Phosphate + L-Threonine  (cytosol)
   Genes: NZ_AAXG02000004_1_22 or NZ_AAXG02000012_1_44 or NZ_AAXG02000034_1_62

Genes: NZ_AAXG02000045_1_53, NZ_AAXG02000047_1_145, NZ_AAXG02000032_1_226, NZ_AAXG02000012_1_179, NZ_AAXG02000012_1_178, NZ_AAXG02000045_1_54, NZ_AAXG02000004_1_59, NZ_AAXG02000012_1_94, NZ_AAXG02000001_1_25, NZ_AAXG02000010_1_60, NZ_AAXG02000042_1_66, NZ_AAXG02000055_1_25, NZ_AAXG02000010_1_272, NZ_AAXG02000004_1_22, NZ_AAXG02000012_1_44, NZ_AAXG02000034_1_62